A KEGG organism pathway
Organism: Heyndrickxia coagulans DSM 1 = ATCC 7050 (Prokaryotes > Bacteria > Bacilli > Heyndrickxia)
Derived from the reference map by orthology, which does not show that the pathway is active here.

Reaction sequence 1
1. alpha-D-Glucose => alpha-D-Glucose 6-phosphate. ATP + alpha-D-Glucose <=> ADP + alpha-D-Glucose 6-phosphate (R01786, EC 2.7.1.2). Catalysed by glucokinase: glcK (BF29_753).
2. alpha-D-Glucose 6-phosphate <=> D-Fructose 6-phosphate (R13199, EC 5.3.1.9). Catalysed by glucose-6-phosphate isomerase: pgi (BF29_1240).
3. D-Fructose 6-phosphate => D-Fructose 1,6-bisphosphate. ATP + D-Fructose 6-phosphate <=> ADP + D-Fructose 1,6-bisphosphate (R00756, EC 2.7.1.11). Catalysed by 6-phosphofructokinase 1: pfkA (BF29_1045).
4. D-Fructose 1,6-bisphosphate <=> Glycerone phosphate + D-Glyceraldehyde 3-phosphate (R01068, EC 4.1.2.13). Catalysed by fructose-bisphosphate aldolase, class I: fda (BF29_1685); fructose-bisphosphate aldolase, class II: fba (BF29_2078).
5. Glycerone phosphate <=> D-Glyceraldehyde 3-phosphate. D-Glyceraldehyde 3-phosphate <=> Glycerone phosphate (R01015, EC 5.3.1.1). Catalysed by triosephosphate isomerase (TIM): tpiA (BF29_1364).
6. D-Glyceraldehyde 3-phosphate <=> 3-Phospho-D-glyceroyl phosphate. D-Glyceraldehyde 3-phosphate + Orthophosphate + NAD+ <=> 3-Phospho-D-glyceroyl phosphate + NADH + H+ (R01061, EC 1.2.1.12, 1.2.1.59). Catalysed by glyceraldehyde 3-phosphate dehydrogenase (phosphorylating): gap (BF29_1366); glyceraldehyde-3-phosphate dehydrogenase (NAD(P)+) (phosphorylating): gap (BF29_1033). Alternatively: D-Glyceraldehyde 3-phosphate + Orthophosphate + NADP+ <=> 3-Phospho-D-glyceroyl phosphate + NADPH + H+ (R01063, EC 1.2.1.59). Catalysed by glyceraldehyde-3-phosphate dehydrogenase (NAD(P)+) (phosphorylating): gap.
7. 3-Phospho-D-glyceroyl phosphate <=> 3-Phospho-D-glycerate. ATP + 3-Phospho-D-glycerate <=> ADP + 3-Phospho-D-glyceroyl phosphate (R01512, EC 2.7.2.3). Catalysed by phosphoglycerate kinase: pgk (BF29_1365).
8. 3-Phospho-D-glycerate <=> 2-Phospho-D-glycerate. 2-Phospho-D-glycerate <=> 3-Phospho-D-glycerate (R01518, EC 5.4.2.11, 5.4.2.12). Catalysed by 2,3-bisphosphoglycerate-dependent phosphoglycerate mutase: BF29_2161, BF29_2218; 2,3-bisphosphoglycerate-independent phosphoglycerate mutase: gpmI (BF29_1363).
9. 2-Phospho-D-glycerate <=> Phosphoenolpyruvate. 2-Phospho-D-glycerate <=> Phosphoenolpyruvate + H2O (R00658, EC 4.2.1.11). Catalysed by enolase 1/2/3: eno (BF29_1361).
10. Phosphoenolpyruvate => Pyruvate. ATP + Pyruvate <=> ADP + Phosphoenolpyruvate (R00200, EC 2.7.1.40). Catalysed by pyruvate kinase: pyk (BF29_1044).

Reaction sequence 2
1. Oxaloacetate => Phosphoenolpyruvate. ATP + Oxaloacetate <=> ADP + Phosphoenolpyruvate + CO2 (R00341, EC 4.1.1.49). Catalysed by phosphoenolpyruvate carboxykinase (ATP): pckA (BF29_1141).
2. Phosphoenolpyruvate <=> 2-Phospho-D-glycerate. Reaction R00658 (eno), as in step 9 of reaction sequence 1.
3. 2-Phospho-D-glycerate <=> 3-Phospho-D-glycerate. Reaction R01518 (BF29_2161, BF29_2218, gpmI), as in step 8 of reaction sequence 1.
4. 3-Phospho-D-glycerate <=> 3-Phospho-D-glyceroyl phosphate. Reaction R01512 (pgk), as in step 7 of reaction sequence 1.
5. 3-Phospho-D-glyceroyl phosphate <=> D-Glyceraldehyde 3-phosphate. Reaction R01061 (gap), as in step 6 of reaction sequence 1. Alternatively: Reaction R01063 (gap), as in step 6 of reaction sequence 1.
6. D-Glyceraldehyde 3-phosphate <=> Glycerone phosphate. Reaction R01015 (tpiA), as in step 5 of reaction sequence 1.
7. Glycerone phosphate + D-Glyceraldehyde 3-phosphate <=> D-Fructose 1,6-bisphosphate. Reaction R01068 (fda, fba), as in step 4 of reaction sequence 1.
8. D-Fructose 1,6-bisphosphate => D-Fructose 6-phosphate. D-Fructose 1,6-bisphosphate + H2O <=> D-Fructose 6-phosphate + Orthophosphate (R00762, EC 3.1.3.11). Catalysed by fructose-1,6-bisphosphatase II: glpX (BF29_2075).

Reaction sequence 3
1. Pyruvate + Thiamin diphosphate => 2-(alpha-Hydroxyethyl)thiamine diphosphate. Pyruvate + Thiamin diphosphate <=> 2-(alpha-Hydroxyethyl)thiamine diphosphate + CO2 (R00014, EC 1.2.4.1). Catalysed by pyruvate dehydrogenase E1 component subunit alpha: pdhA (BF29_6); pyruvate dehydrogenase E1 component subunit beta: pdhB (BF29_7).
2. 2-(alpha-Hydroxyethyl)thiamine diphosphate + Enzyme N6-(lipoyl)lysine <=> [Dihydrolipoyllysine-residue acetyltransferase] S-acetyldihydrolipoyllysine + Thiamin diphosphate (R03270, EC 1.2.4.1). Catalysed by pyruvate dehydrogenase E1 component subunit alpha: pdhA; pyruvate dehydrogenase E1 component subunit beta: pdhB.
3. [Dihydrolipoyllysine-residue acetyltransferase] S-acetyldihydrolipoyllysine <=> Acetyl-CoA + Enzyme N6-(dihydrolipoyl)lysine. Acetyl-CoA + Enzyme N6-(dihydrolipoyl)lysine <=> CoA + [Dihydrolipoyllysine-residue acetyltransferase] S-acetyldihydrolipoyllysine (R02569, EC 2.3.1.12). Catalysed by pyruvate dehydrogenase E2 component (dihydrolipoyllysine-residue acetyltransferase): BF29_426, pdhC (BF29_8).
Alternative to steps 1-3: Pyruvate => Acetyl-CoA. Pyruvate + CoA + NAD+ <=> Acetyl-CoA + CO2 + NADH + H+ (R00209, EC 1.2.1.104). Catalysed by pyruvate dehydrogenase E1 component subunit alpha: pdhA; pyruvate dehydrogenase E1 component subunit beta: pdhB; dihydrolipoyl dehydrogenase: lpdA (BF29_427), lpdA (BF29_694), lpdA (BF29_9); pyruvate dehydrogenase E2 component (dihydrolipoyllysine-residue acetyltransferase): BF29_426, pdhC.
4. Enzyme N6-(dihydrolipoyl)lysine <=> Enzyme N6-(lipoyl)lysine. Enzyme N6-(dihydrolipoyl)lysine + NAD+ <=> Enzyme N6-(lipoyl)lysine + NADH + H+ (R07618, EC 1.8.1.4). Catalysed by dihydrolipoyl dehydrogenase: lpdA.

Further reactions
alpha-D-Glucose <=> beta-D-Glucose (R01602, EC 5.1.3.3). Catalysed by aldose 1-epimerase: BF29_3140.
beta-D-Glucose => beta-D-Glucose 6-phosphate. ATP + beta-D-Glucose <=> ADP + beta-D-Glucose 6-phosphate (R01600, EC 2.7.1.2). Catalysed by glucokinase: glcK.
alpha-D-Glucose 6-phosphate <=> beta-D-Glucose 6-phosphate (R02739, EC 5.3.1.9). Catalysed by glucose-6-phosphate isomerase: pgi.
alpha-D-Glucose 6-phosphate <=> beta-D-Fructose 6-phosphate (R02740, EC 5.3.1.9). Catalysed by glucose-6-phosphate isomerase: pgi.
Pyruvate <=> Phosphoenolpyruvate. ATP + Pyruvate + Orthophosphate <=> AMP + Phosphoenolpyruvate + Diphosphate (R00206, EC 2.7.9.1). Catalysed by pyruvate, orthophosphate dikinase: ppdK (BF29_381).
Acetate => Acetyl-CoA. ATP + Acetate + CoA <=> AMP + Diphosphate + Acetyl-CoA (R00235, EC 6.2.1.1). Catalysed by acetyl-CoA synthetase: BF29_1067, BF29_1097.
Acetaldehyde <=> Acetate. Acetaldehyde + NAD+ + H2O <=> Acetate + NADH + H+ (R00710, EC 1.2.1.3). Catalysed by aldehyde dehydrogenase (NAD+): BF29_303.
(S)-Lactate <=> Pyruvate. (S)-Lactate + NAD+ <=> Pyruvate + NADH + H+ (R00703, EC 1.1.1.27). Catalysed by L-lactate dehydrogenase: BF29_3038, ldh (BF29_446).
Ethanol <=> Acetaldehyde. Ethanol + NAD+ <=> Acetaldehyde + NADH + H+ (R00754, EC 1.1.1.1). Catalysed by S-(hydroxymethyl)glutathione dehydrogenase / alcohol dehydrogenase: BF29_2872; acetaldehyde dehydrogenase / alcohol dehydrogenase: BF29_3073; alcohol dehydrogenase, propanol-preferring: BF29_1788.
D-Glucose 1-phosphate <=> alpha-D-Glucose 6-phosphate (R00959, EC 5.4.2.2). Catalysed by phosphoglucomutase: BF29_3021.
D-Glucose => alpha-D-Glucose 6-phosphate. Protein N(pi)-phospho-L-histidine + D-Glucose <=> Protein histidine + alpha-D-Glucose 6-phosphate (R02738, EC 2.7.1.199). Catalysed by sugar PTS system EIIA component: crr (BF29_1225), BF29_1630, ptbA (BF29_1701), ptbA (BF29_2672).
Salicin => Salicin 6-phosphate. Protein N(pi)-phospho-L-histidine + Salicin <=> Protein histidine + Salicin 6-phosphate (R04394, EC 2.7.1.-). Catalysed by sugar PTS system EIIA component: crr, BF29_1630, ptbA.
Salicin 6-phosphate => beta-D-Glucose 6-phosphate. Salicin 6-phosphate + H2O <=> Salicyl alcohol + beta-D-Glucose 6-phosphate (R05134, EC 3.2.1.86). Catalysed by 6-phospho-beta-glucosidase: BF29_3005.
Arbutin => Arbutin 6-phosphate. Protein N(pi)-phospho-L-histidine + Arbutin <=> Protein histidine + Arbutin 6-phosphate (R05132, EC 2.7.1.-). Catalysed by sugar PTS system EIIA component: crr, BF29_1630, ptbA.
Arbutin 6-phosphate => beta-D-Glucose 6-phosphate. Arbutin 6-phosphate + H2O <=> Hydroquinone + beta-D-Glucose 6-phosphate (R05133, EC 3.2.1.86). Catalysed by 6-phospho-beta-glucosidase: BF29_3005.

Compounds on the reference map, across all species
Pyruvate; Acetyl-CoA; D-Glucose; Acetate; Oxaloacetate; Thiamin diphosphate; Phosphoenolpyruvate; Acetaldehyde; D-Fructose 6-phosphate; D-Glucose 1-phosphate; Glycerone phosphate; D-Glyceraldehyde 3-phosphate; (S)-Lactate; 3-Phospho-D-glycerate; beta-D-Glucose; 3-Phospho-D-glyceroyl phosphate; alpha-D-Glucose; D-Fructose 1,6-bisphosphate; Ethanol; 2-Phospho-D-glycerate; alpha-D-Glucose 6-phosphate; 2,3-Bisphospho-D-glycerate; beta-D-Glucose 6-phosphate; Salicin; 2-(alpha-Hydroxyethyl)thiamine diphosphate; Arbutin; Arbutin 6-phosphate; Salicin 6-phosphate; Enzyme N6-(lipoyl)lysine; Enzyme N6-(dihydrolipoyl)lysine; [Dihydrolipoyllysine-residue acetyltransferase] S-acetyldihydrolipoyllysine

Name of this pathway: Glycolysis / Gluconeogenesis - Heyndrickxia coagulans DSM 1 = ATCC 7050
KEGG pathway bcoa00010
Class: Metabolism > Carbohydrate metabolism

Glycolysis is the process of converting glucose into pyruvate and generating small amounts of ATP (energy) and NADH (reducing power). It is a central pathway that produces important precursor metabolites: six-carbon compounds of glucose-6P and fructose-6P and three-carbon compounds of glycerone-P, glyceraldehyde-3P, glycerate-3P, phosphoenolpyruvate, and pyruvate. Acetyl-CoA, another important precursor metabolite, is produced by oxidative decarboxylation of pyruvate. When the enzyme genes of this pathway are examined in completely sequenced genomes, the reaction steps of three-carbon compounds from glycerone-P to pyruvate form a conserved core module, which is found in almost all organisms and which sometimes contains operon structures in bacterial genomes. Gluconeogenesis is a synthesis pathway of glucose from noncarbohydrate precursors. It is essentially a reversal of glycolysis with minor variations of alternative paths.

Modules complete in this genome
Glycolysis, core module involving three-carbon compounds (M00002)
Gluconeogenesis, oxaloacetate => fructose-6P (M00003)
Glycolysis (Embden-Meyerhof pathway), glucose => pyruvate (M00001)
Pyruvate oxidation, pyruvate => acetyl-CoA (M00307)

Related pathways
Citrate cycle (TCA cycle); Pentose phosphate pathway; Starch and sucrose metabolism; Pyruvate metabolism; Propanoate metabolism; Carbon fixation by Calvin cycle
